One subsystem of EMBL GEMs Robinsoniella peoriensis WT, a genome-scale metabolic model of Robinsoniella peoriensis WT: 107 reactions and 144 genes.
The model file names no subsystems; reactions are grouped by the subsystem or pathway that their identifiers have in BiGG, VMH, KEGG or MetaCyc, so a group may be only a fragment of its pathway.

reaction | equation | compartment | EC | gene rule | PMID
5-dehydro-D-gluconate reductase | 5-Dehydro-D-gluconate + H+ + NADPH <-> D-Gluconate + NADP+ | cytosol | 1.1.1.69 | WP_044296640.1 | -
Gluconokinase | ATP + D-Gluconate -> 6-Phospho-D-gluconate + ADP + H+ | cytosol | 2.7.1.12 | WP_044294830.1 | -
Arbutin 6-phosphate glucohydrolase | Arbutin 6-phosphate + H2O -> D-Glucose 6-phosphate + Hydroquinone | cytosol | 3.2.1.86 | WP_044294309.1 or WP_081998916.1 | -
Phosphoglucomutase | D-Glucose 1-phosphate <-> D-Glucose 6-phosphate | cytosol | 5.4.2.5 | WP_027293768.1 or WP_027296385.1 or WP_044292862.1 or WP_081998829.1 | -
N-acetylmuramate 6-phosphate hydrolase | N-acetylmuramate 6-phosphate + H2O -> N-Acetyl-D-glucosamine 6-phosphate + D-Lactate | cytosol | 4.2.1.126 | WP_044295846.1 | -
N-acetylglucosamine-6-phosphate deacetylase | N-Acetyl-D-glucosamine 6-phosphate + H2O -> Acetate + D-Glucosamine 6-phosphate | cytosol | 3.5.1.25 | WP_044293246.1 | -
Glucosamine-6-phosphate deaminase | D-Glucosamine 6-phosphate + H2O -> D-Fructose 6-phosphate + Ammonium | cytosol | 3.5.99.6 | WP_027294969.1 or WP_044293244.1 or WP_044297733.1 | -
D-fructose 6-phosphate phosphatase | D-Fructose 6-phosphate + H2O -> D-Fructose + Phosphate | cytosol | - | WP_081820478.1 | -
Hexokinase (D-fructose:ATP) | ATP + D-Fructose -> ADP + D-Fructose 6-phosphate + H+ | cytosol | 2.7.1.4 | WP_044294648.1 or WP_044295366.1 | -
Mannose-6-phosphate isomerase | D-Mannose 6-phosphate <-> D-Fructose 6-phosphate | cytosol | 5.3.1.8 | WP_027295373.1 or WP_081998890.1 | -
Xylose isomerase | D-Glucose <-> D-Fructose | cytosol | 5.3.1.5 | WP_027291908.1 | -
N-acetylmannosamine 6-phosphate epimerase | N-Acetyl-D-mannosamine 6-phosphate <-> N-Acetyl-D-glucosamine 6-phosphate | cytosol | 5.1.3.9 | WP_027295641.1 | -
N-Acetylneuraminate lyase | N-Acetylneuraminate -> N-Acetyl-D-mannosamine + Pyruvate | cytosol | 4.1.3.3 | WP_027295640.1 | -
N-acetyl-D-mannosamine kinase | N-Acetyl-D-mannosamine + ATP -> N-Acetyl-D-mannosamine 6-phosphate + ADP + H+ | cytosol | 2.7.1.60 | WP_027293254.1 or WP_044295272.1 or WP_044296414.1 or WP_081820387.1 | -
Adenosine hydrolase | Adenosine + H2O -> Adenine + D-Ribose | cytosol | 3.2.2.8 | WP_052430776.1 | -
Ribokinase | ATP + D-Ribose -> ADP + H+ + Alpha-D-Ribose 5-phosphate | cytosol | 2.7.1.15 | WP_027295148.1 or WP_044293821.1 or WP_044294233.1 or WP_044296381.1 or WP_044297471.1 | -
Phosphopentomutase | Alpha-D-Ribose 1-phosphate <-> Alpha-D-Ribose 5-phosphate | cytosol | 5.4.2, 5.4.2.2, 5.4.2.7 | WP_027293768.1 or WP_044297783.1 | -
Ribose 5-phosphate phosphatase | H2O + Alpha-D-Ribose 5-phosphate -> Phosphate + D-Ribose | cytosol | - | WP_081820478.1 | -
Alcohol dehydrogenase (methanol) | Methanol + NAD+ <-> Formaldehyde + H+ + NADH | cytosol | 1.1.1.244 | WP_044295256.1 | -
Alcohol dehydrogenase (glycerol) | D-Glyceraldehyde + H+ + NADH <-> Glycerol + NAD+ | cytosol | 1.1.1.72 | WP_027292661.1 or WP_044292960.1 or (WP_044293628.1 and WP_044295178.1) | -
Glycerol dehydrogenase | Glycerol + NAD+ -> Dihydroxyacetone + H+ + NADH | cytosol | 1.1.1.6 | WP_027294064.1 or WP_027294436.1 or WP_044295489.1 or WP_044296141.1 | -
Glycerol kinase | ATP + Glycerol -> ADP + Glycerol 3-phosphate + H+ | cytosol | 2.7.1.30 | WP_027294584.1 or WP_044296794.1 | -
Glycerol-3-phosphate dehydrogenase (NADP) | Glycerol 3-phosphate + NADP+ <-> Dihydroxyacetone phosphate + H+ + NADPH | cytosol | 1.1.1.94 | WP_044296001.1 | -
Alkaline phosphatase | Dihydroxyacetone phosphate + H2O -> Dihydroxyacetone + Phosphate | cytosol | 3.1.3.2 | WP_044293629.1 | -
L-fuculose 1-phosphate aldolase | L-Fuculose 1-phosphate <-> Dihydroxyacetone phosphate + L-Lactaldehyde | cytosol | 4.1.2.17 | WP_027293691.1 | -
Rhamnulose-1-phosphate aldolase | L-Rhamnulose 1-phosphate <-> Dihydroxyacetone phosphate + L-Lactaldehyde | cytosol | 4.1.2.19 | - | -
Tagatose-bisphosphate aldolase | D-Tagatose 1,6-biphosphate <-> Dihydroxyacetone phosphate + Glyceraldehyde 3-phosphate | cytosol | 4.1.2.40 | - | -
Lactaldehyde dehydrogenase | H2O + L-Lactaldehyde + NAD+ -> 2 H+ + L-Lactate + NADH | cytosol | 1.2.1.22 | WP_044293896.1 | -
Lacaldehyde reductase (S-propane-1,2-diol forming) | H+ + L-Lactaldehyde + NADH <-> (S)-Propane-1,2-diol + NAD+ | cytosol | 1.1.1.77 | WP_027296994.1 or WP_044292960.1 or WP_044294124.1 | -
Propanediol dehydratase | (S)-Propane-1,2-diol -> H2O + Propanal | cytosol | 4.2.1.28 | WP_027293754.1 and WP_027293755.1 and WP_027293756.1 | -
Glycerol-3-phosphatase | Glycerol 3-phosphate + H2O -> Glycerol + Phosphate | cytosol | 3.1.3.21 | WP_081820478.1 | -
Alcohol dehydrogenase (butanol) | NAD+ + Butanol <-> Butanal + H+ + NADH | cytosol | 1.1.1, 1.1.1.- | WP_044292960.1 or WP_044293896.1 | -
Altronate hydrolase | D-Altronate -> 2-Dehydro-3-deoxy-D-gluconate + H2O | cytosol | 4.2.1.7 | WP_044293606.1 | -
2-dehydro-3-deoxygluconokinase | 2-Dehydro-3-deoxy-D-gluconate + ATP -> 2-Dehydro-3-deoxy-D-gluconate 6-phosphate + ADP + H+ | cytosol | 2.7.1.45 | WP_027293491.1 or WP_027295148.1 | -
L-fucose isomerase | D Arabinose <-> D-Ribulose | cytosol | 5.3.1.3 | WP_027295156.1 or WP_081998943.1 | -
L-arabinose isomerase | L-Arabinose <-> L-Ribulose | cytosol | 5.3.1.4 | WP_027296265.1 | -
L-ribulokinase (L-ribulose) | ATP + L-Ribulose -> ADP + H+ + L-Ribulose 5-phosphate | cytosol | 2.7.1.16 | WP_027296266.1 or WP_044295271.1 | -
L-ribulose-phosphate 4-epimerase | L-Ribulose 5-phosphate <-> D-Xylulose 5-phosphate | cytosol | 5.1.3.4 | WP_027296008.1 or WP_052430868.1 | -
L-ascorbate 6-phosphate lactonase | L-ascorbate-6-phosphate + H2O -> 3-keto-L-gulonate-6-phosphate + H+ | cytosol | 3.1.1.- | WP_044293712.1 | -
3-keto-L-gulonate 6-phosphate decarboxylase | 3-keto-L-gulonate-6-phosphate + H+ -> CO2 + L-Xylulose 5-phosphate | cytosol | 4.1.1.85 | - | -
L-xylulose 5-phosphate 3-epimerase | L-Xylulose 5-phosphate -> L-Ribulose 5-phosphate | cytosol | 5.1.3.22 | WP_027296008.1 or WP_027296010.1 or WP_044293890.1 or WP_044294351.1 | -
6-phospho-beta-glucosidase | H2O + 6pgg c -> D-Glucose 6-phosphate + D-Glucose | cytosol | - | WP_044294309.1 or WP_044296409.1 or WP_081998916.1 | -
3,5-cyclic-nucleotide phosphodiesterase | H2O + Cyclic diguanosine monophosphate -> H+ + 5-Phosphoguanylyl(3->5)guanosine | cytosol | - | WP_044289419.1 or WP_044293806.1 or WP_044295071.1 or WP_044296131.1 or WP_044297405.1 or WP_044297470.1 or WP_052377719.1 or WP_052430843.1 | -
Cytidine hydrolase | Cytidine + H2O -> Cytosine + D-Ribose | cytosol | 3.2.2.8 | WP_027295861.1 or WP_044293039.1 or WP_044296433.1 or WP_044297505.1 or WP_052430776.1 | -
Deoxyribokinase | ATP + Deoxyribose -> 2-Deoxy-D-ribose 5-phosphate + ADP + H+ | cytosol | 2.7.1.15 | WP_044293821.1 or WP_044296381.1 or WP_044297471.1 | -
Deoxyribose-phosphate aldolase | 2-Deoxy-D-ribose 5-phosphate -> Acetaldehyde + Glyceraldehyde 3-phosphate | cytosol | 4.1.2.4 | WP_027295705.1 or WP_081998782.1 | -
Aldehyde dehydrogenase (acetaldehyde, NAD) | Acetaldehyde + H2O + NAD+ -> Acetate + 2 H+ + NADH | cytosol | 1.2.1.5 | WP_044294124.1 | -
Phosphopentomutase 2 (deoxyribose) | 2-Deoxy-D-ribose 1-phosphate <-> 2-Deoxy-D-ribose 5-phosphate | cytosol | 5.4.2.7 | WP_044297783.1 | -
L-fucose isomerase | L-Fucose <-> L-fuculose | cytosol | 5.3.1.3 | WP_027295156.1 or WP_044292945.1 | -
L-fuculokinase | ATP + L-fuculose -> ADP + L-Fuculose 1-phosphate + H+ | cytosol | 2.7.1.51 | - | -
Beta-fructofuranosidase | H2O + Sucrose 6-phosphate -> D-Fructose + D-Glucose 6-phosphate | cytosol | 3.2.1.26 | WP_044293648.1 or WP_044293848.1 | -
Fructose-1-phosphate kinase | ATP + D-Fructose 1-phosphate -> ADP + D-Fructose 1,6-bisphosphate + H+ | cytosol | 2.7.1.56 | WP_027292577.1 or WP_044293146.1 or WP_044296382.1 | -
Galactarate dehydratase | D-Galactarate -> 5-Dehydro-4-deoxy-D-glucarate + H2O | cytosol | 4.2.1.42 | - | -
5-dehydro-4-deoxyglucarate aldolase | 5-Dehydro-4-deoxy-D-glucarate -> 2-Hydroxy-3-oxopropanoate + Pyruvate | cytosol | 4.1.2.20 | WP_044295423.1 | -
Hydroxypyruvate isomerase | Hydroxypyruvate <-> 2-Hydroxy-3-oxopropanoate | cytosol | 5.3.1.22 | WP_027296647.1 | -
Tartronate semialdehyde reductase | 2-Hydroxy-3-oxopropanoate + H+ + NADH <-> (R)-Glycerate + NAD+ | cytosol | 1.1.1.60 | WP_044297532.1 | -
L-galactonate oxidoreductase | L-Galactonate + NAD+ -> H+ + NADH + D-Tagaturonate | cytosol | 1.1.1. | WP_027293121.1 | -
Glucuronate isomerase (D-galacturonate) | D-Galacturonate <-> D-Tagaturonate | cytosol | 5.3.1.12 | WP_044293604.1 | -
Tagaturonate reductase | D-Altronate + NAD+ <-> H+ + NADH + D-Tagaturonate | cytosol | 1.1.1.58 | WP_044293608.1 | -
A-galactosidase (melibiose) | H2O + Melibiose -> D-Galactose + D-Glucose | cytosol | 3.2.1.22 | WP_044293196.1 or WP_044293683.1 or WP_044297124.1 or WP_044297418.1 or WP_044297422.1 | -
Galactokinase | ATP + D-Galactose <-> ADP + Alpha-D-Galactose 1-phosphate + H+ | cytosol | 2.7.1.6 | WP_027293419.1 | -
Galactitol-1-phosphate dehydrogenase | Galactitol 1-phosphate + NAD+ <-> H+ + NADH + D-Tagatose 6-phosphate | cytosol | 1.1.1.251, 1.1.1. | WP_027293487.1 or WP_044296495.1 | -
Phosphofructokinase | ATP + D-Tagatose 6-phosphate -> ADP + H+ + D-Tagatose 1,6-biphosphate | cytosol | 2.7.1.56 | WP_027295143.1 or WP_027296029.1 or WP_027296644.1 or WP_044293146.1 | -
Glucuronate isomerase (D-glucuronate) | D-Glucuronate <-> D-Fructuronate | cytosol | 5.3.1.12 | WP_044293604.1 | -
Mannonate oxidoreductase | D-Mannonate + NAD+ <-> D-Fructuronate + H+ + NADH | cytosol | 1.1.1.57 | WP_044294392.1 | -
Hydroxypyruvate reductase (NADH) | H+ + Hydroxypyruvate + NADH -> (R)-Glycerate + NAD+ | cytosol | 1.1.1.81 | WP_044294760.1 or WP_044297078.1 | -
Ketoinositol reductase | Myo-Inositol + NADP+ <-> H+ + NADPH + 2-Inosose | cytosol | - | WP_027292845.1 or WP_027296992.1 | -
B-galactosidase | H2O + Lactose -> D-Galactose + D-Glucose | cytosol | 3.2.1.23 | WP_044296423.1 or WP_044296453.1 or WP_044296840.1 or WP_044297155.1 or WP_044297373.1 or WP_044297713.1 or WP_052431120.1 | -
B-galactosidase | H2O + Lactose -> D-Galactose + D-Glucose | periplasm | 3.2.1.23 | WP_044296453.1 | -
Lyxose isomerase | L-Lyxose -> L-Xylulose | cytosol | 5.3.1.- | WP_027294663.1 | -
L-xylulokinase | ATP + L-Xylulose -> ADP + H+ + L-Xylulose 5-phosphate | cytosol | 2.7.1.53 | WP_044294349.1 | -
Methylmalonyl-CoA decarboxylase | H+ + (S)-Methylmalonyl-CoA -> CO2 + Propanoyl-CoA | cytosol | 4.1.1.9 | - | -
Pyruvate synthase | 2-Oxobutanoate + CoA + Ferredoxin (oxidized form 4:2) <-> CO2 + H+ + Propanoyl-CoA + Ferredoxin (reduced form 4:2) | cytosol | - | - | -
Phosphate acetyltransferase | Phosphate + Propanoyl-CoA -> CoA + Propanoyl phosphate | cytosol | 2.3.1.8 | WP_027294153.1 | -
Propionate kinase | ADP + Propanoyl phosphate <-> ATP + Propionate (n-C3:0) | cytosol | 2.7.2.15 | WP_027294152.1 | -
Acetate-CoA ligase (ADP-forming) | ATP + CoA + Propionate (n-C3:0) -> ADP + Phosphate + Propanoyl-CoA | cytosol | 6.2.1.13 | - | -
D-mannonate hydrolyase | D-Mannonate -> 2-Dehydro-3-deoxy-D-gluconate + H2O | cytosol | 4.2.1.8 | WP_044294394.1 | -
Maltose trehalose isomerase | Trehalose <-> Maltose | cytosol | 5.4.99.16 | WP_081998953.1 | -
Amylomaltase (maltotriose) | Maltose + Maltotriose -> D-Glucose + Maltotetraose | cytosol | 2.4.1.25 | WP_044294141.1 | -
Amylomaltase (maltotetraose) | Maltose + Maltotetraose -> D-Glucose + Maltopentaose | cytosol | 2.4.1.25 | WP_044294141.1 | -
Amylomaltase (maltopentaose) | Maltose + Maltopentaose -> D-Glucose + Maltohexaose | cytosol | 2.4.1.25 | WP_044294141.1 | -
Amylomaltase (maltohexaose) | Maltose + Maltohexaose -> D-Glucose + Maltoheptaose | cytosol | 2.4.1.25 | WP_044294141.1 | -
Maltodextrin glucosidase (maltoheptaose) | H2O + Maltoheptaose -> D-Glucose + Maltohexaose | cytosol | 3.2.1.20 | WP_044293196.1 or WP_044293813.1 or WP_044297124.1 or WP_052430737.1 or WP_081999061.1 | -
Maltodextrin glucosidase (maltohexaose) | H2O + Maltohexaose -> D-Glucose + Maltopentaose | cytosol | 3.2.1.20 | WP_044293196.1 or WP_044293813.1 or WP_044297124.1 or WP_052430737.1 or WP_081999061.1 | -
Maltodextrin glucosidase (maltopentaose) | H2O + Maltopentaose -> D-Glucose + Maltotetraose | cytosol | 3.2.1.74 | WP_044293196.1 or WP_044293813.1 or WP_044297124.1 or WP_052430737.1 or WP_081999061.1 | -
Maltodextrin glucosidase (maltotetraose) | H2O + Maltotetraose -> D-Glucose + Maltotriose | cytosol | - | WP_044293196.1 or WP_044293813.1 or WP_044297124.1 or WP_052430737.1 or WP_081999061.1 | -
Maltodextrin glucosidase (maltotriose) | H2O + Maltotriose -> D-Glucose + Maltose | cytosol | 3.2.1.20 | WP_044293196.1 or WP_044293813.1 or WP_044297124.1 or WP_052430737.1 or WP_081999061.1 | -
Maltodextrin phosphorylase (maltopentaose) | Maltopentaose + Phosphate <-> D-Glucose 1-phosphate + Maltotetraose | cytosol | 2.4.1.1 | WP_044294635.1 | -
Maltodextrin phosphorylase (maltohexaose) | Maltohexaose + Phosphate <-> D-Glucose 1-phosphate + Maltopentaose | cytosol | 2.4.1.1 | WP_044294635.1 | -
Maltodextrin phosphorylase (maltoheptaose) | Maltoheptaose + Phosphate <-> D-Glucose 1-phosphate + Maltohexaose | cytosol | 2.4.1.1 | WP_044294635.1 | -
2-Oxobutanoate formate lyase | 2-Oxobutanoate + CoA -> Formate + Propanoyl-CoA | cytosol | 2.3.1.54 | (WP_027295192.1 and WP_027295194.1) or (WP_044296799.1 and WP_081820234.1) | -
2-oxopent-4-enoate hydratase | H2O + 2-Oxopent-4-enoate -> 4-Hydroxy-2-oxopentanoate | cytosol | 4.2.1.80 | - | -
4-hydroxy-2-oxopentanoate aldolase | 4-Hydroxy-2-oxopentanoate -> Acetaldehyde + Pyruvate | cytosol | 4.1.3.39 | WP_044292848.1 or WP_044296690.1 | -
Phenylacetate-CoA ligase | ATP + CoA + Phenylacetic acid -> AMP + Phenylacetyl-CoA + Diphosphate | cytosol | 6.2.1.30 | WP_044294276.1 | -
Phosphoglycolate phosphatase | 2-Phosphoglycolate + H2O -> Glycolate + Phosphate | cytosol | 3.1.3.18 | WP_027294821.1 or WP_044294145.1 or WP_044296691.1 or WP_081998829.1 | -
Glycolate oxidase | Glycolate + Menaquinone 8 -> Glyoxylate + Menaquinol 8 | cytosol | - | - | -
Phosphomannomutase | D-Mannose 1-phosphate <-> D-Mannose 6-phosphate | cytosol | 5.4.2.8 | WP_027293768.1 or WP_044297477.1 | -
Mannose 6-phosphate phosphatase | H2O + D-Mannose 6-phosphate -> D-Mannose + Phosphate | cytosol | - | WP_081820478.1 | -
Hexokinase (D-mannose:ATP) | ATP + D-Mannose -> ADP + H+ + D-Mannose 6-phosphate | cytosol | 2.7.1.7 | WP_044295366.1 | -
L-rhamnose isomerase | L-Rhamnose <-> L-Rhamnulose | cytosol | 5.3.1.14 | WP_027294663.1 | -
Rhamnulokinase | ATP + L-Rhamnulose -> ADP + H+ + L-Rhamnulose 1-phosphate | cytosol | 2.7.1.5 | WP_044292925.1 | -
Sucrose hydrolyzing enzyme | H2O + Sucrose -> D-Fructose + D-Glucose | cytosol | 3.2.1.48 | WP_044293648.1 or WP_044293813.1 or WP_044293848.1 | -
Trehalose-6-phosphate hydrolase | H2O + Alpha,alpha'-Trehalose 6-phosphate -> D-Glucose 6-phosphate + D-Glucose | cytosol | 3.2.1.93 | WP_044294769.1 | -
UDPglucose 4-epimerase | UDPglucose <-> UDPgalactose | cytosol | 5.1.3.2 | WP_027293534.1 | -
Uridine hydrolase | H2O + Uridine -> D-Ribose + Uracil | cytosol | 3.2.2.3 | WP_027295861.1 or WP_044293039.1 or WP_044296433.1 or WP_044297505.1 or WP_052430776.1 | -
Xylose isomerase | D-Xylose <-> D-Xylulose | cytosol | 5.3.1.5 | WP_027291908.1 | -
Xylulokinase | ATP + D-Xylulose -> ADP + H+ + D-Xylulose 5-phosphate | cytosol | 2.7.1.17 | WP_027292687.1 or WP_044295303.1 or WP_044296342.1 or WP_044297900.1 | -

Subsystem: Alternate Carbon Metabolism